A KEGG organism pathway
Organism: Streptococcus pneumoniae TIGR4 (virulent serotype 4) (Prokaryotes > Bacteria > Bacilli > Streptococcus)
The steps and any description are KEGG's general ones. This genome's genes are matched to them by orthology.

## Genes
  rpsA (SP_0862): ribosomal protein S1 [K02945]
  rpsB (SP_2215): ribosomal protein S2 [K02967]
  rpsC (SP_0215): ribosomal protein S3 [K02982]
  rpsD (SP_0085): ribosomal protein S4 [K02986]
  rpsE (SP_0227): ribosomal protein S5 [K02988]
  rpsF (SP_1541): ribosomal protein S6 [K02990]
  rpsG (SP_0272): ribosomal protein S7 [K02992]
  rpsH (SP_0224): ribosomal protein S8 [K02994]
  rpsI (SP_0295): ribosomal protein S9 [K02996]
  rpsJ (SP_0208): ribosomal protein S10 [K02946]
  rpsK (SP_0235): ribosomal protein S11 [K02948]
  rpsL (SP_0271): ribosomal protein S12 [K02950]
  rpsM (SP_0234): ribosomal protein S13 [K02952]
  rpsN (SP_0222): ribosomal protein S14 [K02954]
  rpsO (SP_1626): ribosomal protein S15 [K02956]
  rpsP (SP_0775): ribosomal protein S16 [K02959]
  rpsQ (SP_0218): ribosomal protein S17 [K02961]
  rpsR (SP_1539): ribosomal protein S18 [K02963]
  rpsS (SP_0213): ribosomal protein S19 [K02965]
  rpsT (SP_0838): ribosomal protein S20 [K02968]
  rpsU (SP_1414): ribosomal protein S21 [K02970]
  rplA (SP_0631): ribosomal protein L1 [K02863]
  rplB (SP_0212): ribosomal protein L2 [K02886]
  rplC (SP_0209): ribosomal protein L3 [K02906]
  rplD (SP_0210): ribosomal protein L4 [K02926]
  rplE (SP_0221): ribosomal protein L5 [K02931]
  rplF (SP_0225): ribosomal protein L6 [K02933]
  rplI (SP_2204): ribosomal protein L9 [K02939]
  rplJ (SP_1355): ribosomal protein L10 [K02864]
  rplK (SP_0630): ribosomal protein L11 [K02867]
  rplL (SP_1354): ribosomal protein L7/L12 [K02935]
  rplM (SP_0294): ribosomal protein L13 [K02871]
  rplN (SP_0219): ribosomal protein L14 [K02874]
  rplO (SP_0229): ribosomal protein L15 [K02876]
  rplP (SP_0216): ribosomal protein L16 [K02878]
  rplQ (SP_0237): ribosomal protein L17 [K02879]
  rplR (SP_0226): ribosomal protein L18 [K02881]
  rplS (SP_1293): ribosomal protein L19 [K02884]
  rplT (SP_0961): ribosomal protein L20 [K02887]
  rplU (SP_1105): ribosomal protein L21 [K02888]
  rplV (SP_0214): ribosomal protein L22 [K02890]
  rplW (SP_0211): ribosomal protein L23 [K02892]
  rplX (SP_0220): ribosomal protein L24 [K02895]
  rpmA (SP_1107): ribosomal protein L27 [K02899]
  rpmB (SP_0441): ribosomal protein L28 [K02902]
  rpmC (SP_0217): ribosomal protein L29 [K02904]
  rpmD (SP_0228): ribosomal protein L30 [K02907]
  rpmE (SP_1299): ribosomal protein L31 [K02909]
  rpmF (SP_2134): ribosomal protein L32 [K02911]
  rpmG-1 (SP_0973): ribosomal protein L33 [K02913]
  rpmG-2 (SP_2009): ribosomal protein L33 [K02913]
  rpmG-3 (SP_2135): ribosomal protein L33 [K02913]
  rpmH (SP_1993): ribosomal protein L34 [K02914]
  rpmI (SP_0960): ribosomal protein L35 [K02916]
  rpmJ (SP_0233): ribosomal protein L36 [K02919]

This pathway is Ribosome - Streptococcus pneumoniae TIGR4 (virulent serotype 4).
KEGG pathway spn03010
Class: Genetic Information Processing > Translation
